One subsystem of AGORA2 Streptococcus pneumoniae EU NP03, a genome-scale metabolic model of Streptococcus pneumoniae EU NP03, version 2.01: 20 reactions and 8 genes.

- Maltose + maltotriose => D-glucose + Maltotetraose in the cytosol. Amylomaltase (maltotriose) (EC 2.4.1.25), encoded by CN66_RS13305.
- Water + alpha-Methyl-D-glucoside <=> D-glucose + methanol in the cytosol. beta-glucosidase (methyl-alpha-D-glucoside) (EC 3.2.1.21), encoded by CN66_RS12750 or CN66_RS04735.
- Water + beta-Methylglucoside <=> D-glucose + methanol in the cytosol. beta-glucosidase (EC 3.2.1.21), encoded by CN66_RS12750 or CN66_RS04735.
- Maltose + Maltotetraose => D-glucose + maltopentaose in the cytosol. Amylomaltase (maltotetraose) (EC 2.4.1.25), encoded by CN66_RS13305.
- Maltose + maltopentaose => D-glucose + Maltohexaose in the cytosol. Amylomaltase (maltopentaose) (EC 2.4.1.25), encoded by CN66_RS13305.
- Maltose + Maltohexaose => D-glucose + maltoheptaose in the cytosol. Amylomaltase (maltohexaose) (EC 2.4.1.25), encoded by CN66_RS13305.
- maltoheptaose + hydrogenphosphate <=> D-Glucose 1-phosphate + Maltohexaose in the cytosol. Maltodextrin phosphorylase (maltoheptaose) (EC 2.4.1.1), encoded by CN66_RS13300.
- maltopentaose + hydrogenphosphate <=> D-Glucose 1-phosphate + Maltotetraose in the cytosol. Maltodextrin phosphorylase (maltopentaose) (EC 2.4.1.1), encoded by CN66_RS13300.
- Maltohexaose + hydrogenphosphate <=> D-Glucose 1-phosphate + maltopentaose in the cytosol. Maltodextrin phosphorylase (maltohexaose) (EC 2.4.1.1), encoded by CN66_RS13300.
- glycogen, structure 2 (glycogenin-1,6-{7[1,4-Glc], 4[1,4-Glc]}) + 8 Water => 8 D-glucose + glycogen, structure 4 (glycogenin-1,6-{2[1,4-Glc], [1,4-Glc]}) in the extracellular space. Alpha-Amylase, Extracellular (Glygn2 -> Glygn4), no gene assigned.
- glycogen, structure 4 (glycogenin-1,6-{2[1,4-Glc], [1,4-Glc]}) + Water => D-glucose + glycogen, structure 5 (glycogenin-2[1,4-Glc]) in the extracellular space. Oligo-1, 6-Glucosidase (Glygn4 -> Glygn5), Extracellular, no gene assigned.
- glycogen, structure 5 (glycogenin-2[1,4-Glc]) + Water => Tyr-194 of apo-glycogenin protein (primer for glycogen synthesis) + Maltose in the extracellular space. Glucoamylase, Extracellular (Glygn5 -> Malt), no gene assigned.
- cellobiose + Water => 2 D-glucose in the cytosol. 1,4-beta-D-Glucan glucohydrolase (EC 3.2.1.21), encoded by CN66_RS12750 or CN66_RS04735.
- Water + Sucrose 6-phosphate => D-Fructose + D-Glucose 6-phosphate in the cytosol. beta-fructofuranosidase (EC 3.2.1.26), no gene assigned.
- ADP alpha-D-glucoside(2-) => ADP + Glycogen + proton in the cytosol. glycogen synthase (ADPGlc) (EC 2.4.1.21), encoded by CN66_RS08560.
- Glycogen + hydrogenphosphate => D-Glucose 1-phosphate in the cytosol. glycogen phosphorylase, encoded by CN66_RS13300.
- Water + Maltose => 2 D-glucose in the cytosol. Alpha-Glucosidase (EC 3.2.1.20), encoded by CN66_RS04935.
- Water + Maltose 6-phosphate => D-Glucose 6-phosphate + D-glucose in the cytosol. maltose-6-phosphate hydrolase (EC 3.2.1.122), no gene assigned.
- Acetyl-CoA + Maltose <=> Acetyl-maltose + Coenzyme A in the cytosol. maltose O-acetyltransferase (EC 2.3.1.79), encoded by CN66_RS03865.
- Water + alpha,alpha-Trehalose 6-phosphate => D-Glucose 6-phosphate + D-glucose in the cytosol. trehalose-6-phosphate hydrolase (EC 3.2.1.93), encoded by CN66_RS11960.

Genes: CN66_RS13305, CN66_RS12750, CN66_RS04735, CN66_RS13300, CN66_RS08560, CN66_RS04935, CN66_RS03865, CN66_RS11960

Subsystem: Starch and sucrose metabolism